1349.244 (emmamglass/PATHGENN): Aminobenzoate degradation
Organism: Streptococcus uberis
6 reactions and 12 genes.
The model file names no subsystems; reactions are grouped by the subsystem or pathway that their identifiers have in BiGG, VMH, KEGG or MetaCyc, so a group may be only a fragment of its pathway.
Gene identifiers with a prefix, such as lagg:B0E33_10030, appear to be sequence matches in KEGG and can belong to other species.

reaction | equation | compartment | EC | gene rule | PMID
Acylamide aminohydrolase | Benzamide + H2O → Benzoate + NH3 | cytosol | 3.5.1.4 | lagg:B0E33_10030 or sub:SUB1353 or vei:Veis_0353 or sub:SUB1020 or fbt:D770_25305 | -
vanillin:NAD oxidoreductase | Vanillin + H2O + NAD ⇌ Vanillate + NADH + 2 H+ | cytosol | 1.2.1.67 | pstg:E8M01_18255 | -
3-hydroxy-5-oxohexanoyl-CoA:acetate CoA-transferase | 3-Hydroxy-5-oxohexanoate + Acetyl-CoA ⇌ 3-Hydroxy-5-oxohexanoyl-CoA + Acetate | cytosol | 2.8.3.-, 2.8.3.8 | sub:SUB1396 or sub:SUB1395 | -
4-Nitrophenylphosphatase | 4-Nitrophenyl phosphate + H2O ⇌ PNP + Phosphate | cytosol | 3.1.3.1, 3.1.3.2, 3.1.3.41 | bph:Bphy_7446 or sub:SUB1086 | -
Benzoyl phosphate phosphohydrolase | Benzoyl phosphate + H2O → Phosphate + H+ + Benzoate | cytosol | 3.6.1.7 | sub:SUB0394 | -
(S)-2-Hydroxy-2-Phenylacetate:Acceptor 2-Oxidoreductase | (S)-Mandelate + FMN ⇌ Benzoylformate + FMNH2 | cytosol | 1.1.99.31 | bhm:D558_0941 | -